Gut microbiome atlas model msp_0176: Glyoxylate and dicarboxylate metabolism
Organism: Prevotella sp. P4-65 & P4-76 & P5-60 & P5-119 & P5-125 & CAG:592 (metagenomic species pangenome msp_0176)
11 reactions.
The model file names no subsystems; reactions are grouped by the subsystem or pathway that their identifiers have in BiGG, VMH, KEGG or MetaCyc, so a group may be only a fragment of its pathway.

- 4-Hydroxy-2-oxoglutarate → Pyruvate + Glyoxalate in the cytosol. 4-Hydroxy-2-oxoglutarate glyoxylate-lyase (EC 4.1.3.16, 4.1.1.3, 4.1.2.14), no gene assigned.
- NADPH + Glyoxalate + H+ → NADP + Glycolate in the cytosol. Glycolate:NADP+ oxidoreductase (EC 1.1.1.79, 1.1.1.26), no gene assigned.
- O2 + Glycolate → H2O2 + Glyoxalate in the cytosol. (S)-2-Hydroxy-acid:oxygen 2-oxidoreductase (EC 1.1.3.15), no gene assigned.
- NADH + Glyoxalate + H+ → NAD + Glycolate in the cytosol. Glycolate:NAD+ oxidoreductase (EC 1.1.1.26, 1.1.1.29), no gene assigned.
- NAD + Formate → NADH + CO2 in the cytosol. Formate:NAD+ oxidoreductase (EC 1.2.1.2), no gene assigned.
- NAD + Glycine + Tetrahydrofolate ⇌ NADH + CO2 + NH3 + 5-10-Methylenetetrahydrofolate in the cytosol. glycine synthase (EC 2.1.2.10), no gene assigned.
- H2O + 2-Phosphoglycolate → Phosphate + H+ + Glycolate in the cytosol. 2-Phosphoglycolate phosphohydrolase (EC 3.1.3.18), no gene assigned.
- Hydroxypyruvate ⇌ Tartronate semialdehyde in the cytosol. Hydroxypyruvate ketol-isomerase (EC 5.3.1.22), no gene assigned.
- NAD + 1,2-Ethanediol ⇌ NADH + H+ + Glycolaldehyde in the cytosol. Glycol:NAD+ oxidoreductase (EC 1.1.1.77), no gene assigned.
- H2O + NAD + Glycolaldehyde → NADH + 2 H+ + Glycolate in the cytosol. glycolaldehyde:NAD+ oxidoreductase (EC 1.2.1.21), no gene assigned.
- 2-Oxoglutarate + L-Glutamine + 2 H+ + 2 Reducedferredoxin → 2 L-Glutamate + 2 Oxidizedferredoxin in the cytosol. L-Glutamate:ferredoxin oxidoreductase (transaminating) (EC 1.4.7.1), no gene assigned.